R_intestinalis_L182 (cumbof/muODE): FOLATE-SYN-GS1
Organism: an organism or community that the file does not name
10 reactions and 3 genes.

1. 10-Formyltetrahydrofolate:L-glutamate ligase (ADP-forming) (rxn01210_c0), EC 6.3.2.12
   ATP + L-Glutamate + 10-Formyltetrahydrofolate => Phosphate + H+ + ADP + 10-Formyl-THF-L-glutamate  (cytosol)
   Genes: LR027880_1_1220

2. 2-amino-4-hydroxy-6-hydroxymethyl-7,8-dihydropteridine:4-aminobenzoate 2-amino-4-hydroxydihydropteridine-6-methenyltransferase (rxn02200_c0), EC 2.5.1.15
   ABEE + 6-hydroxymethyl dihydropterin => H2O + Dihydropteroate  (cytosol)

3. 7,8-dihydropteroate:L-glutamate ligase (ADP-forming) (rxn01603_c0), EC 6.3.2.12
   ATP + L-Glutamate + Dihydropteroate => Phosphate + H+ + ADP + Dihydrofolate  (cytosol)
   Genes: LR027880_1_1220

4. 5,6,7,8-Tetrahydrofolate:NAD+ oxidoreductase (rxn00684_c0), EC 1.5.1.3
   NAD + Tetrahydrofolate <=> H+ + NADH + Dihydrofolate  (cytosol)
   Genes: LR027880_1_2650 or LR027880_1_916

5. 5,6,7,8-Tetrahydrofolate:NADP+ oxidoreductase (rxn00686_c0), EC 1.5.1.3
   NADP + Tetrahydrofolate <=> H+ + NADPH + Dihydrofolate  (cytosol)
   Genes: LR027880_1_2650 or LR027880_1_916

6. Dihydrofolate:NAD+ oxidoreductase (rxn01601_c0), EC 1.5.1.3
   NAD + Dihydrofolate <=> H+ + NADH + Folate  (cytosol)
   Genes: LR027880_1_2650 or LR027880_1_916

7. Dihydrofolate:NADP+ oxidoreductase (rxn01602_c0), EC 1.5.1.3
   H+ + NADPH + Folate => NADP + Dihydrofolate  (cytosol)
   Genes: LR027880_1_2650 or LR027880_1_916

8. 5,6,7,8-tetrahydrofolate:NADP+ oxidoreductase (rxn12649_c0), EC 1.5.1.3
   2 H+ + 2 NADPH + Folate => 2 NADP + Tetrahydrofolate  (cytosol)
   Genes: LR027880_1_2650 or LR027880_1_916

9. 5,6,7,8-Tetrahydrofolate:NAD+ oxidoreductase (rxn14120_c0), EC 1.5.1.3
   2 H+ + 2 NADH + Folate => 2 NAD + Tetrahydrofolate  (cytosol)
   Genes: LR027880_1_2650 or LR027880_1_916

10. 2-amino-4-hydroxy-6-hydroxymethyl-7,8-dihydropteridine-diphosphate:4-aminobenzoate 2-amino-4-hydroxydihydropteridine-6-methenyltransferase (rxn02201_c0), EC 2.5.1.15
   ABEE + 2-Amino-4-hydroxy-6-hydroxymethyl-7-8-dihydropteridinediphosphate => PPi + H+ + Dihydropteroate  (cytosol)